One subsystem of 1432052.3 (emmamglass/ProbioticsAndWomensHealth), a genome-scale metabolic model of Eisenbergiella tayi: 17 reactions and 29 genes.
The model file names no subsystems; reactions are grouped by the subsystem or pathway that their identifiers have in BiGG, VMH, KEGG or MetaCyc, so a group may be only a fragment of its pathway.
Identifiers like ebv:F0358_07385 are KEGG genes, often of other species, which seem to stand in for this genome's matching genes.

1. NAD diphosphatase, EC 3.6.1.22, 3.6.1.9
   H2O + NAD -> Nicotinamide ribonucleotide + AMP + 2 H+  (cytosol)
   Genes: ebv:F0358_07385 or bhu:bhn_I2652 or pary:A4V02_08860 or fbu:UJ101_01611 or bhan:CGC63_11080 or nah:F5544_28270

2. Nicotinamide-D-ribonucleotide amidohydrolase, EC 3.5.1.42
   H2O + Nicotinamide ribonucleotide <-> NH3 + Nicotinate ribonucleotide  (cytosol)
   Genes: csci:HDCHBGLK_02883

3. Deamino-NAD+ nucleotidohydrolase, EC 3.6.1.22, 3.6.1.9
   Deamido-NAD + H2O <-> AMP + 2 H+ + Nicotinate ribonucleotide  (cytosol)
   Genes: ebv:F0358_07385 or bhu:bhn_I2652 or pary:A4V02_08860 or fbu:UJ101_01611 or bhan:CGC63_11080 or nah:F5544_28270

4. Atp:Nicotinamide-Nucleotide Adenylyltransferase, Nucleus, EC 2.7.7.1, 2.7.7.18
   ATP + Nicotinate ribonucleotide -> PPi + Deamido-NAD  (cytosol)
   Genes: cbol:CGC65_15490 or mul:MUL_3692 or bfi:CIY_18840 or cct:CC1_19000

5. Nad(+) Synthase (Glutamine-Hydrolysing), EC 6.3.5.1
   H2O + ATP + L-Glutamine + Deamido-NAD -> NAD + PPi + AMP + L-Glutamate + 2 H+  (cytosol)
   Genes: rho:RHOM_04490

6. Nicotinate D-ribonucleotide phosphohydrolase, EC 3.1.3.5
   H2O + Nicotinate ribonucleotide -> Nicotinate D-ribonucleoside + Phosphate  (cytosol)
   Genes: hsd:SD1D_0142 or awo:Awo_c01820 or bih:BIP78_1623 or hip:CGSHiEE_04680 or bpro:PMF13cell1_04066

7. Nicotinate D-ribonucleoside:orthophosphate ribosyltransferase, EC 2.4.2.1
   Nicotinate D-ribonucleoside + Phosphate <-> H+ + Niacin + Ribose 1-phosphate  (cytosol)
   Genes: bhu:bhn_I1293 or apv:Apar_0977

8. Nicotinamidase, EC 3.5.1.19, 3.5.1.4
   Nicotinamide + H2O <-> NH3 + Niacin  (cytosol)
   Genes: gfe:Gferi_26155 or cpro:CPRO_14910

9. Nicotinate Phosphoribosyltransferase, EC 2.4.2.11
   PPi + Nicotinate ribonucleotide <-> PRPP + Niacin  (cytosol)
   Genes: aaxa:NCTC10138_01451 or cbol:CGC65_17950

10. N-Ribosylnicotinamide:orthophosphate ribosyltransferase, EC 2.4.2.1
   Phosphate + N-Ribosylnicotinamide <-> H+ + Nicotinamide + Ribose 1-phosphate  (cytosol)
   Genes: bhu:bhn_I1293 or apv:Apar_0977

11. Atp:Nicotinamide-Nucleotide Adenylyltransferase, Nucleus, EC 2.7.7.1, 2.7.7.18
   ATP + Nicotinamide ribonucleotide <-> NAD + PPi  (cytosol)
   Genes: cbol:CGC65_15490 or mul:MUL_3692 or bfi:CIY_18840 or cct:CC1_19000

12. ATP:N-ribosylnicotinamide 5'-phosphotransferase, EC 2.7.1.22
   ATP + N-Ribosylnicotinamide <-> ADP + H+ + Nicotinamide ribonucleotide  (cytosol)
   Genes: cbol:CGC65_15490

13. Nicotinamide ribonucleotide phosphohydrolase, EC 3.1.3.5
   H2O + Nicotinamide ribonucleotide <-> Phosphate + N-Ribosylnicotinamide  (cytosol)
   Genes: hsd:SD1D_0142 or awo:Awo_c01820 or bih:BIP78_1623 or hip:CGSHiEE_04680 or bpro:PMF13cell1_04066

14. N-ribosylnicotinamide ribohydrolase, EC 3.2.2.-, 3.2.2.1
   N-Ribosylnicotinamide + H2O -> beta-D-Ribofuranose + H+ + Nicotinamide  (cytosol)
   Genes: anr:Ana3638_09540 or plw:D5F53_14350 or acel:acsn021_08320

15. Nad(P)(+) Transhydrogenase (B-Specific), EC 1.6.1.1, 1.6.1.2, 1.6.1.3
   NAD + NADPH <-> NADH + NADP  (cytosol)
   Genes: llp:GH975_04880

16. 2,6-dihydroxypseudooxynicotinehydrolase, EC 3.7.1.-, 3.7.1.19
   2,6-Dihydroxypseudooxynicotine + H2O <-> 4-Methylaminobutyrate + 2,6-Dihydroxypyridine + H+  (cytosol)
   Genes: rop:ROP_27470

17. Rxnbwi-19.X, EC 2.7.1.23
   ATP + NAD <-> NADP + ADP + H+  (cytosol)
   Genes: bpro:PMF13cell1_04695

Subsystem: Nicotinate and nicotinamide metabolism